A KEGG organism pathway
Organism: Erwinia rhapontici (Prokaryotes > Bacteria > Enterobacteria > Erwinia) (part 8 of 8)
Genes are placed on KEGG's reference pathway by orthology. The organism may not use every step.

Further reactions
* L-Asparagine <=> L-Aspartate. L-Asparagine + H2O <=> L-Aspartate + Ammonia (R00485, EC 3.5.1.1). Catalysed by L-asparaginase: ansA (LJN55_12950).
* Nitrile <=> Ammonia. Nitrile + 2 H2O <=> Carboxylate + Ammonia (R00540, EC 3.5.5.1). Catalysed by nitrilase: LJN55_20480.
* L-Asparagine <=> L-Aspartate. ATP + L-Aspartate + L-Glutamine + H2O <=> AMP + Diphosphate + L-Asparagine + L-Glutamate (R00578, EC 6.3.5.4). Catalysed by asparagine synthase (glutamine-hydrolysing): asnB (LJN55_06225).
* ITP <=> IDP. ITP + H2O <=> IDP + Orthophosphate (R00719, EC 3.6.1.73). Catalysed by inosine/xanthosine triphosphatase: yjjX (LJN55_19800).
* ITP <=> IMP. ITP + H2O <=> IMP + Diphosphate (R00720, EC 3.6.1.66). Catalysed by XTP/dITP diphosphohydrolase: rdgB; nucleoside triphosphate diphosphatase: mazG.
* ITP <=> IDP. ATP + IDP <=> ADP + ITP (R00722, EC 2.7.4.6). Catalysed by nucleoside-diphosphate kinase: ndk.
* Ethanol <=> Acetaldehyde. Ethanol + NADP+ <=> Acetaldehyde + NADPH + H+ (R00746, EC 1.1.1.2). Catalysed by alcohol/geraniol dehydrogenase (NADP+): LJN55_01340; alcohol dehydrogenase (NADP+): LJN55_00255, LJN55_21445.
* Ethanol <=> Acetaldehyde. Ethanol + NAD+ <=> Acetaldehyde + NADH + H+ (R00754, EC 1.1.1.1). Catalysed by S-(hydroxymethyl)glutathione dehydrogenase / alcohol dehydrogenase: LJN55_15515; acetaldehyde dehydrogenase / alcohol dehydrogenase: adhE; alcohol dehydrogenase, propanol-preferring: adhP.
* D-Ribose <=> D-Ribose 5-phosphate. ATP + D-Ribose <=> ADP + D-Ribose 5-phosphate (R01051, EC 2.7.1.15). Catalysed by ribokinase: rbsK (LJN55_23130).
* ADP-ribose <=> D-Ribose 5-phosphate. ADP-ribose + H2O <=> AMP + D-Ribose 5-phosphate (R01054, EC 3.6.1.13, 3.6.1.-). Catalysed by ADP-ribose diphosphatase: nudF (LJN55_03210); ADP compounds hydrolase: nudE (LJN55_01770).
* Butanal <=> Butanoyl-CoA. Butanal + CoA + NAD+ <=> Butanoyl-CoA + NADH + H+ (R01172, EC 1.2.1.10). Catalysed by acetaldehyde dehydrogenase / alcohol dehydrogenase: adhE.
* D-Xylose <=> D-Xylulose (R01432, EC 5.3.1.5). Catalysed by xylose isomerase: LJN55_14845.
* Cob(I)alamin <=> Cobamide coenzyme. ATP + Cob(I)alamin <=> Triphosphate + Cobamide coenzyme (R01492, EC 2.5.1.17). Catalysed by cob(I)alamin adenosyltransferase: cobO.
* Deoxycytidine <=> dCMP. dCMP + H2O <=> Deoxycytidine + Orthophosphate (R01664, EC 3.1.3.5, 3.1.3.89, 3.1.3.-). Catalysed by 5'/3'-nucleotidase: surE; 5'-deoxynucleotidase: yfbR; pyrimidine 5'-nucleotidase: yjjG; 5'-nucleotidase / UDP-sugar diphosphatase: ushA.
* Pyridoxal <=> Pyridoxamine. Pyridoxamine + H2O + Oxygen <=> Pyridoxal + Ammonia + Hydrogen peroxide (R01710, EC 1.4.3.5). Catalysed by pyridoxamine 5'-phosphate oxidase: pdxH.
* Pyridoxal <=> Pyridoxine. Pyridoxine + Oxygen <=> Pyridoxal + Hydrogen peroxide (R01711, EC 1.4.3.5). Catalysed by pyridoxamine 5'-phosphate oxidase: pdxH.
* (R)-S-Lactoylglutathione <=> (R)-Lactate. (R)-S-Lactoylglutathione + H2O <=> Glutathione + (R)-Lactate (R01736, EC 3.1.2.6). Catalysed by hydroxyacylglutathione hydrolase: LJN55_07580.
* 2-Keto-D-gluconic acid <=> D-Gluconic acid. D-Gluconic acid + NADP+ <=> 2-Keto-D-gluconic acid + NADPH + H+ (R01739, EC 1.1.1.215). Catalysed by glyoxylate/hydroxypyruvate/2-ketogluconate reductase: ghrB.
* 2-Keto-D-gluconic acid <=> D-Gluconic acid. D-Gluconic acid + FAD <=> 2-Keto-D-gluconic acid + FADH2 (R01741, EC 1.1.99.3). Catalysed by gluconate 2-dehydrogenase alpha chain: LJN55_21195; gluconate 2-dehydrogenase gamma chain: LJN55_21200.
* O-Acetyl-L-homoserine <=> L-Homoserine. Acetyl-CoA + L-Homoserine <=> CoA + O-Acetyl-L-homoserine (R01776, EC 2.3.1.31). Catalysed by homoserine O-acetyltransferase/O-succinyltransferase: LJN55_05735; homoserine O-succinyltransferase/O-acetyltransferase: metA.
* D-Glucosamine <=> D-Glucosamine 6-phosphate. ATP + D-Glucosamine <=> ADP + D-Glucosamine 6-phosphate (R01961, EC 2.7.1.8). Catalysed by glucosamine kinase: LJN55_11460.
* O-Acetyl-L-homoserine <=> L-Homocysteine. O-Acetyl-L-homoserine + Thiosulfate + Thioredoxin + H+ <=> L-Homocysteine + Sulfite + Thioredoxin disulfide + Acetate (R02026). Catalysed by cystathionine gamma-synthase: metB.
* Imidazole-4-acetaldehyde <=> Imidazole-4-acetate. Imidazole-4-acetaldehyde + NAD+ + H2O <=> Imidazole-4-acetate + NADH + H+ (R04065, EC 1.2.1.3). Catalysed by aldehyde dehydrogenase (NAD+): LJN55_09530.
* Mannitol <=> D-Mannitol 1-phosphate. D-Mannitol 1-phosphate + H2O <=> Mannitol + Orthophosphate (R02167, EC 3.1.3.22). Catalysed by mannitol-1-/sugar-/sorbitol-6-/2-deoxyglucose-6-phosphatase: hxpB (LJN55_10325).
* D-Mannitol 1-phosphate <=> D-Fructose 6-phosphate. D-Mannitol 1-phosphate + NAD+ <=> D-Fructose 6-phosphate + NADH + H+ (R00758, EC 1.1.1.17). Catalysed by mannitol-1-phosphate 5-dehydrogenase: mtlD (LJN55_00235).
* (S)-Lactaldehyde <=> (S)-Lactate. (S)-Lactaldehyde + NAD+ + H2O <=> (S)-Lactate + NADH + H+ (R01446, EC 1.2.1.22). Catalysed by lactaldehyde dehydrogenase / glycolaldehyde dehydrogenase: aldA.
* Arachidonate <=> Phosphatidylcholine. Phosphatidylcholine + H2O <=> 1-Acyl-sn-glycero-3-phosphocholine + Arachidonate (R01317, EC 3.1.1.4). Catalysed by phospholipase A1/A2: pldA.
* Nicotinamide-beta-riboside <=> Nicotinamide. Nicotinamide-beta-riboside + Orthophosphate <=> Nicotinamide + alpha-D-Ribose 1-phosphate (R02294, EC 2.4.2.1). Catalysed by purine-nucleoside phosphorylase: deoD.
* Nicotinamide-beta-riboside <=> Nicotinamide D-ribonucleotide. Nicotinamide D-ribonucleotide + H2O <=> Nicotinamide-beta-riboside + Orthophosphate (R02323, EC 3.1.3.5). Catalysed by 5'/3'-nucleotidase: surE; 5'-nucleotidase / UDP-sugar diphosphatase: ushA.
* Nicotinamide D-ribonucleotide <=> NAD+. NAD+ + H2O <=> AMP + Nicotinamide D-ribonucleotide (R00103, EC 3.6.1.22, 3.6.1.9). Catalysed by NAD+ diphosphatase: nudC; nucleoside triphosphate diphosphatase: mazG.
* Nicotinamide D-ribonucleotide <=> NAD+. ATP + Nicotinamide D-ribonucleotide <=> Diphosphate + NAD+ (R00137, EC 2.7.7.1, 2.7.7.18). Catalysed by nicotinate-nucleotide adenylyltransferase: nadD; HTH-type transcriptional regulator, transcriptional repressor of NAD biosynthesis genes: nadR.
* Nicotinamide D-ribonucleotide <=> Nicotinate D-ribonucleotide. Nicotinamide D-ribonucleotide + H2O <=> Nicotinate D-ribonucleotide + Ammonia (R02322, EC 3.5.1.42). Catalysed by nicotinamide-nucleotide amidase: pncC (LJN55_17950).
* Nicotinamide-beta-riboside <=> Nicotinamide D-ribonucleotide. ATP + Nicotinamide-beta-riboside <=> ADP + Nicotinamide D-ribonucleotide (R02324, EC 2.7.1.22). Catalysed by HTH-type transcriptional regulator, transcriptional repressor of NAD biosynthesis genes: nadR.
* L-Rhamnulose <=> L-Rhamnulose 1-phosphate. ATP + L-Rhamnulose <=> ADP + L-Rhamnulose 1-phosphate (R03014, EC 2.7.1.5). Catalysed by rhamnulokinase: rhaB.
* L-Rhamnulose 1-phosphate <=> Glycerone phosphate. L-Rhamnulose 1-phosphate <=> Glycerone phosphate + (S)-Lactaldehyde (R02263, EC 4.1.2.19). Catalysed by rhamnulose-1-phosphate aldolase: rhaD.
* Deoxycytidine <=> Deoxyuridine. Deoxycytidine + H2O <=> Deoxyuridine + Ammonia (R02485, EC 3.5.4.5). Catalysed by cytidine deaminase: cdd.
* Deoxyuridine <=> dUMP. ATP + Deoxyuridine <=> ADP + dUMP (R02099, EC 2.7.1.21). Catalysed by thymidine kinase: tdk.
* Deoxyuridine <=> dUMP. dUMP + H2O <=> Deoxyuridine + Orthophosphate (R02102, EC 3.1.3.5, 3.1.3.89, 3.1.3.-). Catalysed by 5'/3'-nucleotidase: surE; 5'-deoxynucleotidase: yfbR; pyrimidine 5'-nucleotidase: yjjG; 5'-nucleotidase / UDP-sugar diphosphatase: ushA.
* Deoxyuridine <=> Uracil. Deoxyuridine + Orthophosphate <=> Uracil + 2-Deoxy-D-ribose 1-phosphate (R02484, EC 2.4.2.3, 2.4.2.4, 2.4.2.1). Catalysed by uridine phosphorylase: udp; thymidine phosphorylase: deoA; purine-nucleoside phosphorylase: deoD.
* (R)-Lactaldehyde <=> Methylglyoxal. (R)-Lactaldehyde + NAD+ <=> Methylglyoxal + NADH + H+ (R02527, EC 1.1.1.79). Catalysed by glyoxylate/hydroxypyruvate reductase: LJN55_09575, ghrA.
* (R)-S-Lactoylglutathione <=> Methylglyoxal. (R)-S-Lactoylglutathione <=> Glutathione + Methylglyoxal (R02530, EC 4.4.1.5). Catalysed by lactoylglutathione lyase: gloA (LJN55_10585).
* Mannitol <=> D-Mannitol 1-phosphate. Protein N(pi)-phospho-L-histidine + Mannitol <=> Protein histidine + D-Mannitol 1-phosphate (R02704, EC 2.7.1.197). Catalysed by mannitol PTS system EIICBA or EIICB component: LJN55_00240.
* beta-D-Fructose 6-phosphate <=> alpha-D-Glucose 6-phosphate. alpha-D-Glucose 6-phosphate <=> beta-D-Fructose 6-phosphate (R02740, EC 5.3.1.9). Catalysed by glucose-6-phosphate isomerase: pgi.
* 2-Deoxy-D-ribose 1-phosphate <=> 2-Deoxy-D-ribose 5-phosphate (R02749, EC 5.4.2.7). Catalysed by phosphopentomutase: deoB.
* 2-Deoxy-D-ribose 5-phosphate <=> D-Glyceraldehyde 3-phosphate. 2-Deoxy-D-ribose 5-phosphate <=> D-Glyceraldehyde 3-phosphate + Acetaldehyde (R01066, EC 4.1.2.4). Catalysed by deoxyribose-phosphate aldolase: deoC (LJN55_19925).
* 2-Deoxy-D-ribose 5-phosphate <=> Deoxyribose. 2-Deoxy-D-ribose 5-phosphate + ADP <=> Deoxyribose + ATP (R02750, EC 2.7.1.15). Catalysed by ribokinase: rbsK.
* (3R)-3-Hydroxyacyl-[acyl-carrier protein] <=> trans-2,3-Dehydroacyl-[acyl-carrier protein]. (3R)-3-Hydroxyacyl-[acyl-carrier protein] <=> trans-2,3-Dehydroacyl-[acyl-carrier protein] + H2O (R10208, EC 4.2.1.59). Catalysed by 3-hydroxyacyl-[acyl-carrier protein] dehydratase / trans-2-decenoyl-[acyl-carrier protein] isomerase: fabA; 3-hydroxyacyl-[acyl-carrier-protein] dehydratase: fabZ.
* UDP-N-acetylmuramoyl-L-alanine <=> UDP-N-acetylmuramoyl-L-alanyl-D-glutamate. ATP + UDP-N-acetylmuramoyl-L-alanine + D-Glutamate <=> ADP + Orthophosphate + UDP-N-acetylmuramoyl-L-alanyl-D-glutamate (R02783, EC 6.3.2.9). Catalysed by UDP-N-acetylmuramoylalanine--D-glutamate ligase: murD (LJN55_19390).
* UDP-N-acetylmuramoyl-L-alanyl-gamma-D-glutamyl-L-lysine <=> UDPMurNAc(oyl-L-Ala-D-gamma-Glu-L-Lys-D-Ala-D-Ala). ATP + UDP-N-acetylmuramoyl-L-alanyl-gamma-D-glutamyl-L-lysine + D-Alanyl-D-alanine <=> ADP + Orthophosphate + UDPMurNAc(oyl-L-Ala-D-gamma-Glu-L-Lys-D-Ala-D-Ala) (R04573, EC 6.3.2.10). Catalysed by UDP-N-acetylmuramoyl-tripeptide--D-alanyl-D-alanine ligase: murF.
* UDPMurNAc(oyl-L-Ala-D-gamma-Glu-L-Lys-D-Ala-D-Ala) <=> MurAc(oyl-L-Ala-D-gamma-Glu-L-Lys-D-Ala-D-Ala)-diphospho-undecaprenol. UDPMurNAc(oyl-L-Ala-D-gamma-Glu-L-Lys-D-Ala-D-Ala) + di-trans,poly-cis-Undecaprenyl phosphate <=> UMP + MurAc(oyl-L-Ala-D-gamma-Glu-L-Lys-D-Ala-D-Ala)-diphospho-undecaprenol (R05629, EC 2.7.8.13). Catalysed by phospho-N-acetylmuramoyl-pentapeptide-transferase: mraY.
* MurAc(oyl-L-Ala-D-gamma-Glu-L-Lys-D-Ala-D-Ala)-diphospho-undecaprenol <=> Undecaprenyl-diphospho-N-acetylmuramoyl-(N-acetylglucosamine)-L-alanyl-gamma-D-glutamyl-L-lysyl-D-alanyl-D-alanine. MurAc(oyl-L-Ala-D-gamma-Glu-L-Lys-D-Ala-D-Ala)-diphospho-undecaprenol + UDP-N-acetyl-alpha-D-glucosamine <=> Undecaprenyl-diphospho-N-acetylmuramoyl-(N-acetylglucosamine)-L-alanyl-gamma-D-glutamyl-L-lysyl-D-alanyl-D-alanine + UDP (R05662, EC 2.4.1.227). Catalysed by UDP-N-acetylglucosamine--N-acetylmuramyl-(pentapeptide) pyrophosphoryl-undecaprenol N-acetylglucosamine transferase: murG.
* XTP <=> Xanthosine 5'-phosphate. XTP + H2O <=> Xanthosine 5'-phosphate + Diphosphate (R02720, EC 3.6.1.66). Catalysed by XTP/dITP diphosphohydrolase: rdgB.
* Pantetheine <=> Pantetheine 4'-phosphate. ATP + Pantetheine <=> ADP + Pantetheine 4'-phosphate (R02971, EC 2.7.1.33). Catalysed by type I pantothenate kinase: coaA.
* UDP-N-acetylmuramoyl-L-alanine <=> UDP-N-acetylmuramate. ATP + UDP-N-acetylmuramate + L-Alanine <=> ADP + Orthophosphate + UDP-N-acetylmuramoyl-L-alanine (R03193, EC 6.3.2.8). Catalysed by UDP-N-acetylmuramate--alanine ligase: murC (LJN55_19375).
* O-Acetyl-L-homoserine <=> L-Cystathionine. O-Acetyl-L-homoserine + L-Cysteine <=> L-Cystathionine + Acetate (R03217, EC 2.5.1.48). Catalysed by cystathionine gamma-synthase: metB.
* 4-Trimethylammoniobutanal <=> 4-Trimethylammoniobutanoate. 4-Trimethylammoniobutanal + NAD+ + H2O <=> 4-Trimethylammoniobutanoate + NADH + H+ (R03283, EC 1.2.1.3). Catalysed by aldehyde dehydrogenase (NAD+): LJN55_09530.
* 2-Carboxy-2,5-dihydro-5-oxofuran-2-acetate <=> 2-Oxo-2,3-dihydrofuran-5-acetate. 2-Carboxy-2,5-dihydro-5-oxofuran-2-acetate <=> 2-Oxo-2,3-dihydrofuran-5-acetate + CO2 (R03470, EC 4.1.1.44). Catalysed by 4-carboxymuconolactone decarboxylase: LJN55_19275, LJN55_20130.
* 3'-AMP <=> Adenosine. 3'-AMP + H2O <=> Adenosine + Orthophosphate (R01562, EC 3.1.3.6). Catalysed by 5'/3'-nucleotidase: surE.
* 3'-UMP <=> Uridine. 3'-UMP + H2O <=> Uridine + Orthophosphate (R01877, EC 3.1.3.6). Catalysed by 5'/3'-nucleotidase: surE.
* Carbamate <=> Carbamoyl phosphate. ATP + Carbamate <=> ADP + Carbamoyl phosphate (R01395, EC 6.3.5.5). Catalysed by carbamoyl-phosphate synthase large subunit: carB; carbamoyl-phosphate synthase small subunit: carA.
* D-Allose 6-phosphate <=> D-Allulose 6-phosphate (R09030, EC 5.3.1.6). Catalysed by ribose 5-phosphate isomerase B: rpiB.
* L-Selenocysteine <=> L-Alanine + Hydrogen selenide. L-Selenocysteine + Reduced acceptor <=> Hydrogen selenide + L-Alanine + Acceptor (R03599, EC 4.4.1.16). Catalysed by cysteine desulfurase / selenocysteine lyase: sufS (LJN55_10500).
* Hydrogen selenide <=> Selenophosphoric acid. ATP + Hydrogen selenide + H2O <=> AMP + Selenophosphoric acid + Orthophosphate (R03595, EC 2.7.9.3). Catalysed by selenide, water dikinase: selD (LJN55_12935).
* Linoleate <=> Phosphatidylcholine. Phosphatidylcholine + H2O <=> 1-Acyl-sn-glycero-3-phosphocholine + Linoleate (R07064, EC 3.1.1.4). Catalysed by phospholipase A1/A2: pldA.
* Glutaminyl-tRNA <=> L-Glutamine. ATP + L-Glutamine + tRNA(Gln) <=> AMP + Diphosphate + Glutaminyl-tRNA (R03652, EC 6.1.1.18). Catalysed by glutaminyl-tRNA synthetase: glnS (LJN55_06255).
* Phylloquinone <=> Phylloquinol. Phylloquinone + NADH + H+ <=> Phylloquinol + NAD+ (R03816, EC 1.6.5.2). Catalysed by NAD(P)H dehydrogenase (quinone): wrbA.
* 3'-CMP <=> Cytidine. 3'-CMP + H2O <=> Cytidine + Orthophosphate (R02370, EC 3.1.3.6). Catalysed by 5'/3'-nucleotidase: surE.
* 3-Hydroxyisovaleryl-CoA <=> 3-Methylcrotonyl-CoA. 3-Hydroxyisovaleryl-CoA <=> 3-Methylcrotonyl-CoA + H2O (R04137, EC 4.2.1.17). Catalysed by 3-hydroxyacyl-CoA dehydrogenase / enoyl-CoA hydratase / 3-hydroxybutyryl-CoA epimerase: fadJ; 3-hydroxyacyl-CoA dehydrogenase / enoyl-CoA hydratase / 3-hydroxybutyryl-CoA epimerase / enoyl-CoA isomerase: fadB.
* Globoside <=> alpha-D-Galactosyl-(1->4)-beta-D-galactosyl-(1->4)-beta-D-glucosyl-(1<->1)-ceramide. alpha-D-Galactosyl-(1->4)-beta-D-galactosyl-(1->4)-beta-D-glucosyl-(1<->1)-ceramide + N-Acetyl-D-galactosamine <=> Globoside + H2O (R04184, EC 3.2.1.52). Catalysed by hexosaminidase: LJN55_02820.
* alpha-D-Galactosyl-(1->4)-beta-D-galactosyl-(1->4)-beta-D-glucosyl-(1<->1)-ceramide <=> Lactosylceramide. alpha-D-Galactosyl-(1->4)-beta-D-galactosyl-(1->4)-beta-D-glucosyl-(1<->1)-ceramide + H2O <=> D-Galactose + Lactosylceramide (R03618, EC 3.2.1.22). Catalysed by alpha-galactosidase: LJN55_08785.
* (2S,3S)-3-Hydroxy-2-methylbutanoyl-CoA <=> 2-Methylacetoacetyl-CoA. (2S,3S)-3-Hydroxy-2-methylbutanoyl-CoA + NAD+ <=> 2-Methylacetoacetyl-CoA + NADH + H+ (R04203, EC 1.1.1.35). Catalysed by 3-hydroxyacyl-CoA dehydrogenase / enoyl-CoA hydratase / 3-hydroxybutyryl-CoA epimerase: fadJ; 3-hydroxyacyl-CoA dehydrogenase / enoyl-CoA hydratase / 3-hydroxybutyryl-CoA epimerase / enoyl-CoA isomerase: fadB.
* (2S,3S)-3-Hydroxy-2-methylbutanoyl-CoA <=> 2-Methylbut-2-enoyl-CoA. (2S,3S)-3-Hydroxy-2-methylbutanoyl-CoA <=> 2-Methylbut-2-enoyl-CoA + H2O (R04204, EC 4.2.1.17). Catalysed by 3-hydroxyacyl-CoA dehydrogenase / enoyl-CoA hydratase / 3-hydroxybutyryl-CoA epimerase: fadJ; 3-hydroxyacyl-CoA dehydrogenase / enoyl-CoA hydratase / 3-hydroxybutyryl-CoA epimerase / enoyl-CoA isomerase: fadB.
* N-Acetyl-D-galactosaminyl-(N-acetylneuraminyl)-D-galactosyl-D-glucosylceramide <=> GM3. N-Acetyl-D-galactosaminyl-(N-acetylneuraminyl)-D-galactosyl-D-glucosylceramide + H2O <=> GM3 + N-Acetyl-D-galactosamine (R04586, EC 3.2.1.52). Catalysed by hexosaminidase: LJN55_02820.
* 5-Hydroxyindoleacetaldehyde <=> 5-Hydroxyindoleacetate. 5-Hydroxyindoleacetaldehyde + NAD+ + H2O <=> 5-Hydroxyindoleacetate + H+ + NADH (R04903, EC 1.2.1.3). Catalysed by aldehyde dehydrogenase (NAD+): LJN55_09530.
* L-Selenocysteine <=> L-Selenocystathionine. O-Phosphorylhomoserine + L-Selenocysteine <=> L-Selenocystathionine + Orthophosphate (R04944, EC 2.5.1.48). Catalysed by cystathionine gamma-synthase: metB.
* L-Selenocystathionine <=> Selenohomocysteine. L-Selenocystathionine + H2O <=> Selenohomocysteine + Ammonia + Pyruvate (R04941, EC 4.4.1.13). Catalysed by cysteine-S-conjugate beta-lyase: metC; cysteine-S-conjugate beta-lyase: LJN55_13435, LJN55_14045.
* Selenohomocysteine <=> L-Selenomethionine. Selenohomocysteine + 5-Methyltetrahydropteroyltri-L-glutamate <=> L-Selenomethionine + Tetrahydropteroyltri-L-glutamate (R09365, EC 2.1.1.13, 2.1.1.14). Catalysed by 5-methyltetrahydrofolate--homocysteine methyltransferase: metH; 5-methyltetrahydropteroyltriglutamate--homocysteine methyltransferase: LJN55_14585, metE.
* L-Selenomethionine <=> Methaneselenol. L-Selenomethionine + H2O <=> Methaneselenol + Ammonia + 2-Oxobutanoate (R04770, EC 4.4.1.11). Catalysed by methionine-gamma-lyase: LJN55_19055.
* L-Selenomethionine <=> Selenomethionyl-tRNA(Met). ATP + L-Selenomethionine + tRNA(Met) <=> AMP + Diphosphate + Selenomethionyl-tRNA(Met) (R04773, EC 6.1.1.10). Catalysed by methionyl-tRNA synthetase: metG (LJN55_15445).
* L-Selenocysteine <=> L-Selenocystathionine. O-Succinyl-L-homoserine + L-Selenocysteine <=> L-Selenocystathionine + Succinate (R04946, EC 2.5.1.48). Catalysed by cystathionine gamma-synthase: metB.
* GA2 <=> Lactosylceramide. GA2 + H2O <=> Lactosylceramide + N-Acetyl-D-galactosamine (R03492, EC 3.2.1.52). Catalysed by hexosaminidase: LJN55_02820.
* Guanosine 3'-phosphate <=> Guanosine. Guanosine 3'-phosphate + H2O <=> Guanosine + Orthophosphate (R02148, EC 3.1.3.6). Catalysed by 5'/3'-nucleotidase: surE.
* trans-3-Chloroacrylic acid <=> trans-3-Chloroallyl aldehyde. trans-3-Chloroallyl aldehyde + H2O <=> trans-3-Chloroacrylic acid + 2 H+ (R05237, EC 1.2.1.3). Catalysed by aldehyde dehydrogenase (NAD+): LJN55_09530.
* trans-3-Chloroallyl aldehyde <=> trans-3-Chloro-2-propene-1-ol. trans-3-Chloro-2-propene-1-ol + NAD+ <=> trans-3-Chloroallyl aldehyde + NADH + H+ (R05233, EC 1.1.1.1). Catalysed by S-(hydroxymethyl)glutathione dehydrogenase / alcohol dehydrogenase: LJN55_15515; acetaldehyde dehydrogenase / alcohol dehydrogenase: adhE; alcohol dehydrogenase, propanol-preferring: adhP.
* cis-3-Chloroacrylic acid <=> cis-3-Chloroallyl aldehyde. cis-3-Chloroallyl aldehyde + H2O <=> cis-3-Chloroacrylic acid + 2 H+ (R05238, EC 1.2.1.3). Catalysed by aldehyde dehydrogenase (NAD+): LJN55_09530.
* cis-3-Chloroallyl aldehyde <=> cis-3-Chloro-2-propene-1-ol. cis-3-Chloro-2-propene-1-ol + NAD+ <=> cis-3-Chloroallyl aldehyde + NADH + H+ (R05234, EC 1.1.1.1). Catalysed by S-(hydroxymethyl)glutathione dehydrogenase / alcohol dehydrogenase: LJN55_15515; acetaldehyde dehydrogenase / alcohol dehydrogenase: adhE; alcohol dehydrogenase, propanol-preferring: adhP.
* Chloroacetic acid <=> Chloroacetaldehyde. Chloroacetaldehyde + NAD+ + H2O <=> Chloroacetic acid + NADH + H+ (R05286, EC 1.2.1.3). Catalysed by aldehyde dehydrogenase (NAD+): LJN55_09530.
* Chloroacetic acid <=> Glycolate. Chloroacetic acid + H2O <=> Glycolate + Hydrochloric acid (R05287, EC 3.8.1.2). Catalysed by 2-haloacid dehalogenase: LJN55_09535.
* Reduced riboflavin <=> Riboflavin. Reduced riboflavin + NADP+ <=> Riboflavin + NADPH + H+ (R05707, EC 1.5.1.41). Catalysed by NAD(P)H-flavin reductase: fre.
* D-Sorbitol <=> Sorbitol 6-phosphate. Protein N(pi)-phospho-L-histidine + D-Sorbitol <=> Protein histidine + Sorbitol 6-phosphate (R05820, EC 2.7.1.198). Catalysed by glucitol/sorbitol PTS system EIIA component: LJN55_07955; glucitol/sorbitol PTS system EIIB component: LJN55_07960; glucitol/sorbitol PTS system EIIC component: LJN55_07965.
* Sorbitol 6-phosphate <=> D-Fructose 6-phosphate. Sorbitol 6-phosphate + NAD+ <=> D-Fructose 6-phosphate + NADH + H+ (R07133, EC 1.1.1.140). Catalysed by sorbitol-6-phosphate 2-dehydrogenase: srlD (LJN55_07950).
* L-Allothreonine <=> Glycine. L-Allothreonine <=> Glycine + Acetaldehyde (R06171, EC 4.1.2.48). Catalysed by threonine aldolase: ltaE.
* 1-(1-Alkenyl)-sn-glycero-3-phosphoethanolamine <=> O-1-Alk-1-enyl-2-acyl-sn-glycero-3-phosphoethanolamine. O-1-Alk-1-enyl-2-acyl-sn-glycero-3-phosphoethanolamine + H2O <=> 1-(1-Alkenyl)-sn-glycero-3-phosphoethanolamine + Carboxylate (R07379, EC 3.1.1.4). Catalysed by phospholipase A1/A2: pldA.
* Ethanol <=> Acetaldehyde. Ethanol + Ubiquinone <=> Acetaldehyde + Ubiquinol (R09479, EC 1.1.5.5). Catalysed by alcohol dehydrogenase (quinone), cytochrome c subunit: LJN55_21190.
* Reduced riboflavin <=> Riboflavin. Reduced riboflavin + NAD+ <=> Riboflavin + NADH + H+ (R09750, EC 1.5.1.41). Catalysed by NAD(P)H-flavin reductase: fre.
* 1D-chiro-Inositol <=> 1-Keto-D-chiro-inositol. 1D-chiro-Inositol + NAD+ <=> 1-Keto-D-chiro-inositol + NADH + H+ (R09951, EC 1.1.1.369). Catalysed by myo-inositol 2-dehydrogenase / D-chiro-inositol 1-dehydrogenase: LJN55_01040, LJN55_01445, iolG, LJN55_12210.
* Linamarin <=> Acetone cyanohydrin. Linamarin + H2O <=> Acetone cyanohydrin + beta-D-Glucose (R10040, EC 3.2.1.21). Catalysed by beta-glucosidase: bglX.
* Biotin sulfoxide <=> Biotin. Biotin sulfoxide + NADPH + H+ <=> Biotin + NADP+ + H2O (R10127, EC 1.-.-.-). Catalysed by biotin/methionine sulfoxide reductase: LJN55_04080, LJN55_18495.
* L-Allothreonine <=> L-2-Amino-3-oxobutanoic acid. L-Allothreonine + NADP+ <=> L-2-Amino-3-oxobutanoic acid + NADPH + H+ (R10851, EC 1.1.1.381). Catalysed by 3-hydroxy acid dehydrogenase / malonic semialdehyde reductase: ydfG.
* (S)-2-Aminobutanoate <=> 2-Oxobutanoate. (S)-2-Aminobutanoate + 2-Oxoglutarate <=> 2-Oxobutanoate + L-Glutamate (R10991, EC 2.6.1.42). Catalysed by branched-chain amino acid aminotransferase: LJN55_22225.
* (S)-2-Aminobutanoate <=> gamma-L-Glutamyl-L-2-aminobutyrate. ATP + L-Glutamate + (S)-2-Aminobutanoate <=> ADP + Orthophosphate + gamma-L-Glutamyl-L-2-aminobutyrate (R10993, EC 6.3.2.2). Catalysed by glutamate---cysteine ligase: gshA.
* gamma-L-Glutamyl-L-2-aminobutyrate <=> Ophthalmate. ATP + gamma-L-Glutamyl-L-2-aminobutyrate + Glycine <=> ADP + Orthophosphate + Ophthalmate (R10994, EC 6.3.2.3). Catalysed by glutathione synthase: gshB.
* Acyl-[acyl-carrier protein] <=> Acyl phosphate. Acyl-[acyl-carrier protein] + Orthophosphate <=> Acyl phosphate + Acyl-carrier protein (R12240, EC 2.3.1.274). Catalysed by phosphate acyltransferase: plsX (LJN55_08355).
* Daidzin <=> Daidzein. Daidzin + H2O <=> Daidzein + beta-D-Glucose (R13051, EC 3.2.1.21). Catalysed by beta-glucosidase: bglX.

Other genes on the map
* cydX (LJN55_06425): cytochrome bd-I ubiquinol oxidase subunit X [K00424; EC 7.1.1.7]
* atpB (LJN55_23235): F-type H+-transporting ATPase subunit a [K02108]
* atpF (LJN55_23245): F-type H+-transporting ATPase subunit b [K02109]
* atpE (LJN55_23240): F-type H+-transporting ATPase subunit c [K02110]
* atpA (LJN55_23255): F-type H+/Na+-transporting ATPase subunit alpha [K02111; EC 7.1.2.2, 7.2.2.1]
* atpD (LJN55_23265): F-type H+/Na+-transporting ATPase subunit beta [K02112; EC 7.1.2.2, 7.2.2.1]
* atpH (LJN55_23250): F-type H+-transporting ATPase subunit delta [K02113]
* atpC (LJN55_23270): F-type H+-transporting ATPase subunit epsilon [K02114]
* atpG (LJN55_23260): F-type H+-transporting ATPase subunit gamma [K02115]
* nagB (LJN55_06245): glucosamine-6-phosphate deaminase [K02564; EC 3.5.99.6]
* rfaC (LJN55_22830): lipopolysaccharide heptosyltransferase I [K02841; EC 2.4.99.23]
* rfaF (LJN55_22825): lipopolysaccharide heptosyltransferase II [K02843; EC 2.4.99.24]
* rfaQ (LJN55_22860): lipopolysaccharide heptosyltransferase III [K02849; EC 2.4.99.25]
* LJN55_19410: peptidoglycan glycosyltransferase FtsI [K03587; EC 3.4.16.4]
* mtgA (LJN55_02505): monofunctional biosynthetic peptidoglycan transglycosylase [K03814; EC 2.4.99.28]
* mrcB (LJN55_18945): bifunctional glycosyl transferase/transpeptidase [K05365; EC 2.4.99.28, 3.4.16.4]
* mrcA (LJN55_01775): peptidoglycan glycosyltransferase/peptidoglycan DD-transpeptidase MrcA [K05366; EC 2.4.99.28, 3.4.16.4]
* pbpC (LJN55_17320): penicillin-binding protein 1C [K05367; EC 2.4.99.28]
* mrdA (LJN55_06105): penicillin-binding protein 2 [K05515; EC 3.4.16.4]
* dacB (LJN55_02665): serine-type D-Ala-D-Ala carboxypeptidase/endopeptidase (penicillin-binding protein 4) [K07259; EC 3.4.16.4, 3.4.21.-]

The pathway described above: Metabolic pathways - Erwinia rhapontici
KEGG pathway erp01100

Modules complete in this genome
* Valine/isoleucine biosynthesis, pyruvate => valine / 2-oxobutanoate => isoleucine (M00019)
* Serine biosynthesis, glycerate-3P => serine (M00020)
* Cysteine biosynthesis, serine => cysteine (M00021)
* Shikimate pathway, phosphoenolpyruvate + erythrose-4P => chorismate (M00022)
* Phenylalanine biosynthesis, chorismate => phenylpyruvate => phenylalanine (M00024)
* Tyrosine biosynthesis, chorismate => HPP => tyrosine (M00025)
* Riboflavin biosynthesis, plants and bacteria, GTP => riboflavin/FMN/FAD (M00125)
* Tetrahydrofolate biosynthesis, GTP => THF (M00126)
* Fumarate reductase, prokaryotes (M00150)
* C10-C20 isoprenoid biosynthesis, bacteria (M00364)
* Histidine biosynthesis, PRPP => histidine (M00026)
* Ornithine biosynthesis, glutamate => ornithine (M00028)
* De novo purine biosynthesis, PRPP + glutamine => IMP (M00048)
* Adenine ribonucleotide biosynthesis, IMP => ADP,ATP (M00049)
* De novo pyrimidine biosynthesis, glutamine (+ PRPP) => UMP (M00051)
* Pyrimidine ribonucleotide biosynthesis, UMP => UDP/UTP,CDP/CTP (M00052)
* Deoxyribonucleotide biosynthesis, ADP/GDP/CDP/UDP => dATP/dGTP/dCTP/dUTP (M00053)
* Methionine salvage pathway (M00034)
* beta-Oxidation, acyl-CoA synthesis (M00086)
* Polyamine biosynthesis, arginine => agmatine => putrescine => spermidine (M00133)
* KDO2-lipid A biosynthesis, Raetz pathway, LpxL-LpxM type (M00060)
* CMP-KDO biosynthesis, ribulose-5P => CMP-KDO (M00063)
* ADP-LDmanHep biosynthesis, sedoheptulose-7P => ADP-LDmanHep (M00064)
* Histidine degradation, histidine => N-formiminoglutamate => glutamate (M00045)
* NADH:quinone oxidoreductase, prokaryotes (M00144)
* Succinate dehydrogenase, prokaryotes (M00149)
* Citrate cycle, first carbon oxidation, oxaloacetate => 2-oxoglutarate (M00010)
* Citrate cycle, second carbon oxidation, 2-oxoglutarate => oxaloacetate (M00011)
* Glyoxylate cycle (M00012)
* Glycolysis, core module involving three-carbon compounds (M00002)
* Gluconeogenesis, oxaloacetate => fructose-6P (M00003)
* PRPP biosynthesis, ribose-5P => PRPP (M00005)
* Pentose phosphate pathway, oxidative phase, glucose-6P => ribulose-5P (M00006)
* Glycolysis (Embden-Meyerhof pathway), glucose => pyruvate (M00001)
* NAD biosynthesis, aspartate => quinolinate => NAD (M00115)
* Menaquinone biosynthesis, chorismate (+ polyprenyl-PP) => menaquinol (M00116)
* Ubiquinone biosynthesis, prokaryotes, chorismate (+ polyprenyl-PP) => ubiquinol (M00117)
* Glutathione biosynthesis, glutamate => glutathione (M00118)
* Pantothenate biosynthesis, valine/L-aspartate => pantothenate (M00119)
* Pentose phosphate pathway, non-oxidative phase, fructose-6P => ribose-5P (M00007)
* Citrate cycle (TCA cycle, Krebs cycle) (M00009)
* Proline biosynthesis, glutamate => proline (M00015)
* Lysine biosynthesis, succinyl-DAP pathway, aspartate => lysine (M00016)
* Methionine biosynthesis, aspartate => homoserine => methionine (M00017)
* Threonine biosynthesis, aspartate => homoserine => threonine (M00018)
* Coenzyme A biosynthesis, pantothenate => CoA (M00120)
* Heme biosynthesis, plants and bacteria, glutamate => heme (M00121)
* Biotin biosynthesis, pimeloyl-ACP/CoA => biotin (M00123)
* Pyridoxal phosphate biosynthesis, erythrose-4P => pyridoxal-P (M00124)
* C5 isoprenoid biosynthesis, non-mevalonate pathway (M00096)
* Assimilatory sulfate reduction, sulfate => H2S (M00176)
* UDP-Glc biosynthesis, Glc => UDP-Glc (M00549)
* Betaine biosynthesis, choline => betaine (M00555)
* Glycine cleavage system (M00621)
* Galactose degradation, Leloir pathway, galactose => alpha-D-glucose-1P (M00632)
* Und-P-alpha-L-Ara4N biosynthesis, UDP-Glc => UDP-L-Ara4FN => Und-P-alpha-L-Ara4N (M00761)
* Assimilatory nitrate reduction, nitrate => ammonia (M00531)
* UDP-Gal biosynthesis, Gal => UDP-Gal (M00554)
* Trehalose biosynthesis, D-glucose-1P => trehalose (M00565)
* Isoleucine biosynthesis, threonine => 2-oxobutanoate => isoleucine (M00570)
* F-type ATPase, prokaryotes and chloroplasts (M00157)
* Phosphate acetyltransferase-acetate kinase pathway, acetyl-CoA => acetate (M00579)
* Leucine biosynthesis, 2-oxoisovalerate => 2-oxoisocaproate (M00432)
* Fatty acid biosynthesis, elongation (M00083)
* CAM (Crassulacean acid metabolism), dark (M00168)
* Pyruvate oxidation, pyruvate => acetyl-CoA (M00307)
* beta-Oxidation (M00087)
* Phosphatidylethanolamine (PE) biosynthesis, PA => PS => PE (M00093)
* Arginine biosynthesis, ornithine => arginine (M00844)
* Siroheme biosynthesis, glutamyl-tRNA => siroheme (M00846)
* Glycogen degradation, glycogen => glucose-6P (M00855)
* dTDP-L-Rha biosynthesis, Glc-1P => dTDP-L-Rha (M00793)
* Glycogen biosynthesis, glucose-1P => glycogen/starch (M00854)
* Arginine succinyltransferase pathway, arginine => glutamate (M00879)
* Lipoic acid biosynthesis, plants and bacteria, octanoyl-ACP => dihydrolipoyl-E2/H (M00881)
* Molybdenum cofactor biosynthesis, GTP => molybdenum cofactor (M00880)
* Pyrimidine deoxyribonucleotide biosynthesis, UDP => dTTP (M00938)
* Pyrimidine degradation, uracil => 3-hydroxypropanoate (M00939)
* Proline degradation, proline => glutamate (M00970)
* Guanine ribonucleotide degradation, GMP => Urate (M00959)
* UDP-GlcNAc biosynthesis, prokaryotes, Fru-6P => UDP-GlcNAc (M00909)
* Adenine ribonucleotide degradation, AMP => Urate (M00958)
* Thiamine salvage pathway, HMP/HET => TMP (M00899)
* UDP-MurNAc biosynthesis, Fru-6P => UDP-MurNAc (M00995)
* PreQ1 biosynthesis, GTP => 7-Aminomethyl-7-deazaguanine (M00988)
* UDP-GlcA/GalA biosynthesis, UDP-Glc => UDP-GlcA => UDP-GalA (M00999)
* UDP-ManNAcA biosynthesis, UDP-GlcNAc => UDP-ManNAcA (M01014)
* dTDP-D-Fuc4NAc biosynthesis, Glc-1P => dTDP-D-Fuc4NAc (M01025)

Related pathways
* Glycolysis / Gluconeogenesis; Citrate cycle (TCA cycle); Pentose phosphate pathway; Pentose and glucuronate interconversions; Fructose and mannose metabolism; Galactose metabolism; Ascorbate and aldarate metabolism; Fatty acid biosynthesis; Fatty acid degradation; Ubiquinone and other terpenoid-quinone biosynthesis; Oxidative phosphorylation; Arginine biosynthesis; Purine metabolism; Pyrimidine metabolism; Alanine, aspartate and glutamate metabolism; Glycine, serine and threonine metabolism; Monobactam biosynthesis; Cysteine and methionine metabolism; Valine, leucine and isoleucine degradation; Valine, leucine and isoleucine biosynthesis; Lysine biosynthesis; Lysine degradation; Arginine and proline metabolism; Carbapenem biosynthesis; Histidine metabolism; Tyrosine metabolism; Phenylalanine metabolism; Chlorocyclohexane and chlorobenzene degradation; Benzoate degradation; Fluorobenzoate degradation; Tryptophan metabolism; Phenylalanine, tyrosine and tryptophan biosynthesis; Novobiocin biosynthesis; beta-Alanine metabolism; Taurine and hypotaurine metabolism; Phosphonate and phosphinate metabolism; Selenocompound metabolism; Cyanoamino acid metabolism; D-Amino acid metabolism; Glutathione metabolism; Starch and sucrose metabolism; Other glycan degradation; Amino sugar and nucleotide sugar metabolism; Streptomycin biosynthesis; Polyketide sugar unit biosynthesis; Acarbose and validamycin biosynthesis; Lipopolysaccharide biosynthesis; O-Antigen nucleotide sugar biosynthesis; O-Antigen repeat unit biosynthesis; Exopolysaccharide biosynthesis; Peptidoglycan biosynthesis; Teichoic acid biosynthesis; Glycerolipid metabolism; Inositol phosphate metabolism; Glycerophospholipid metabolism; Ether lipid metabolism; Linoleic acid metabolism; alpha-Linolenic acid metabolism; Sphingolipid metabolism; Pyruvate metabolism; Toluene degradation; Chloroalkane and chloroalkene degradation; Naphthalene degradation; Aminobenzoate degradation; Glyoxylate and dicarboxylate metabolism; Nitrotoluene degradation; Propanoate metabolism; Styrene degradation; Butanoate metabolism; C5-Branched dibasic acid metabolism; One carbon pool by folate; Methane metabolism; Thiamine metabolism; Riboflavin metabolism; Vitamin B6 metabolism; Nicotinate and nicotinamide metabolism; Pantothenate and CoA biosynthesis; Biotin metabolism; Lipoic acid metabolism; Folate biosynthesis; Atrazine degradation; Porphyrin metabolism; Terpenoid backbone biosynthesis; Pinene, camphor and geraniol degradation; Nitrogen metabolism; Sulfur metabolism; Caprolactam degradation; Degradation of flavonoids; Biosynthesis of various plant secondary metabolites; Biosynthesis of unsaturated fatty acids; Biosynthesis of siderophore group nonribosomal peptides
